A KEGG organism pathway
Organism: Aliarcobacter trophiarum (Prokaryotes > Bacteria > Campylobacterota > Aliarcobacter)
Genes are placed on KEGG's reference pathway by orthology. The organism may not use every step.

Reaction sequence 1
1. Glycerone phosphate <=> D-Glyceraldehyde 3-phosphate. D-Glyceraldehyde 3-phosphate <=> Glycerone phosphate (R01015, EC 5.3.1.1). Catalysed by triosephosphate isomerase (TIM): tpiA (ATR_0277).
2. D-Glyceraldehyde 3-phosphate <=> 3-Phospho-D-glyceroyl phosphate. D-Glyceraldehyde 3-phosphate + Orthophosphate + NAD+ <=> 3-Phospho-D-glyceroyl phosphate + NADH + H+ (R01061, EC 1.2.1.12). Catalysed by glyceraldehyde 3-phosphate dehydrogenase (phosphorylating): ATR_0115, gapA (ATR_0279).
3. 3-Phospho-D-glyceroyl phosphate <=> 3-Phospho-D-glycerate. ATP + 3-Phospho-D-glycerate <=> ADP + 3-Phospho-D-glyceroyl phosphate (R01512, EC 2.7.2.3). Catalysed by phosphoglycerate kinase: pgk (ATR_0278).
4. 3-Phospho-D-glycerate <=> 2-Phospho-D-glycerate. 2-Phospho-D-glycerate <=> 3-Phospho-D-glycerate (R01518, EC 5.4.2.12). Catalysed by 2,3-bisphosphoglycerate-independent phosphoglycerate mutase: pgm (ATR_1574).
5. 2-Phospho-D-glycerate <=> Phosphoenolpyruvate. 2-Phospho-D-glycerate <=> Phosphoenolpyruvate + H2O (R00658, EC 4.2.1.11). Catalysed by enolase 1/2/3: eno (ATR_1520).
6. Phosphoenolpyruvate => Pyruvate. ATP + Pyruvate <=> ADP + Phosphoenolpyruvate (R00200, EC 2.7.1.40). Catalysed by pyruvate kinase: pykF (ATR_0186).

Reaction sequence 2
1. D-Fructose 6-phosphate + D-Glyceraldehyde 3-phosphate <=> D-Erythrose 4-phosphate + D-Xylulose 5-phosphate (R01067, EC 2.2.1.1). Catalysed by transketolase: tkt (ATR_0216).
2. D-Erythrose 4-phosphate + D-Fructose 6-phosphate <=> Sedoheptulose 7-phosphate + D-Glyceraldehyde 3-phosphate. Sedoheptulose 7-phosphate + D-Glyceraldehyde 3-phosphate <=> D-Erythrose 4-phosphate + D-Fructose 6-phosphate (R08575, EC 2.2.1.2). Catalysed by transaldolase: tal (ATR_0178).
3. Sedoheptulose 7-phosphate + D-Glyceraldehyde 3-phosphate <=> D-Ribose 5-phosphate + D-Xylulose 5-phosphate (R01641, EC 2.2.1.1). Catalysed by transketolase: tkt.
4. D-Xylulose 5-phosphate <=> D-Ribulose 5-phosphate. D-Ribulose 5-phosphate <=> D-Xylulose 5-phosphate (R01529, EC 5.1.3.1). Catalysed by ribulose-phosphate 3-epimerase: rpe (ATR_0895).
5. D-Ribulose 5-phosphate <=> D-Ribose 5-phosphate. D-Ribose 5-phosphate <=> D-Ribulose 5-phosphate (R01056, EC 5.3.1.6). Catalysed by ribose 5-phosphate isomerase B: rpiB (ATR_1550).

Reaction sequence 3
1. Oxaloacetate + Acetyl-CoA <=> Citrate. Citrate + CoA <=> Acetyl-CoA + H2O + Oxaloacetate (R00351, EC 2.3.3.1, 2.3.3.5). Catalysed by citrate synthase: gltA (ATR_0361); 2-methylcitrate synthase: prpC (ATR_0253).
2. Citrate => Isocitrate. Citrate <=> cis-Aconitate + H2O (R01325, EC 4.2.1.3). Catalysed by aconitate hydratase 2 / 2-methylisocitrate dehydratase: acnB (ATR_1246). Then: Isocitrate <=> cis-Aconitate + H2O (R01900, EC 4.2.1.3). Catalysed by aconitate hydratase 2 / 2-methylisocitrate dehydratase: acnB. Alternatively: Citrate <=> Isocitrate (R01324, EC 4.2.1.3). Catalysed by aconitate hydratase 2 / 2-methylisocitrate dehydratase: acnB.
3. Isocitrate => 2-Oxoglutarate. Isocitrate + NADP+ <=> Oxalosuccinate + NADPH + H+ (R01899, EC 1.1.1.42). Catalysed by isocitrate dehydrogenase: icd (ATR_1032). Then: Oxalosuccinate <=> 2-Oxoglutarate + CO2 (R00268, EC 1.1.1.42). Catalysed by isocitrate dehydrogenase: icd. Alternatively: Isocitrate + NADP+ <=> 2-Oxoglutarate + CO2 + NADPH + H+ (R00267, EC 1.1.1.42). Catalysed by isocitrate dehydrogenase: icd.

Reaction sequence 4
1. L-Serine => O-Acetyl-L-serine. L-Serine + Acetyl-CoA <=> O-Acetyl-L-serine + CoA (R00586, EC 2.3.1.30). Catalysed by serine O-acetyltransferase: cysE (ATR_1341).
2. O-Acetyl-L-serine + Hydrogen sulfide => L-Cysteine. O-Acetyl-L-serine + Hydrogen sulfide <=> L-Cysteine + Acetate (R00897, EC 2.5.1.47). Catalysed by cysteine synthase: cysK (ATR_1945).

Reaction sequence 5
1. Acetyl-CoA <=> Acetyl phosphate. Acetyl-CoA + Orthophosphate <=> CoA + Acetyl phosphate (R00230, EC 2.3.1.8). Catalysed by phosphate acetyltransferase: pta (ATR_1503).
2. Acetyl phosphate <=> Acetate. ATP + Acetate <=> ADP + Acetyl phosphate (R00315, EC 2.7.2.1). Catalysed by acetate kinase: ackA1 (ATR_1502), ackA2 (ATR_1504).

Reaction sequence 6 (genes listed for only part of it)
1. CO2 + D-Ribulose 1,5-bisphosphate => 3-Phospho-D-glycerate. Reaction R00024. No gene is listed for this step.
2. 3-Phospho-D-glycerate <=> 3-Phospho-D-glyceroyl phosphate. Reaction R01512 (pgk), as in step 3 of reaction sequence 1.
3. 3-Phospho-D-glyceroyl phosphate <=> D-Glyceraldehyde 3-phosphate. Reaction R01061 (ATR_0115, gapA), as in step 2 of reaction sequence 1.
4. D-Glyceraldehyde 3-phosphate <=> Glycerone phosphate. Reaction R01015 (tpiA), as in step 1 of reaction sequence 1.
5. D-Glyceraldehyde 3-phosphate + Glycerone phosphate <=> D-Fructose 1,6-bisphosphate. D-Fructose 1,6-bisphosphate <=> Glycerone phosphate + D-Glyceraldehyde 3-phosphate (R01068, EC 4.1.2.13). Catalysed by fructose-bisphosphate aldolase, class II: fbaA (ATR_1725).
6. D-Fructose 1,6-bisphosphate => D-Fructose 6-phosphate. D-Fructose 1,6-bisphosphate + H2O <=> D-Fructose 6-phosphate + Orthophosphate (R00762, EC 3.1.3.11). Catalysed by fructose-1,6-bisphosphatase I: fbp (ATR_0880).
7. D-Fructose 6-phosphate + D-Glyceraldehyde 3-phosphate <=> D-Erythrose 4-phosphate + D-Xylulose 5-phosphate. Reaction R01067 (tkt), as in step 1 of reaction sequence 2.
8. D-Erythrose 4-phosphate + Glycerone phosphate => Sedoheptulose 1,7-bisphosphate. Sedoheptulose 1,7-bisphosphate <=> Glycerone phosphate + D-Erythrose 4-phosphate (R01829, EC 4.1.2.13). Catalysed by fructose-bisphosphate aldolase, class II: fbaA.
9. From the product of step 7: D-Erythrose 4-phosphate + D-Fructose 6-phosphate <=> Sedoheptulose 7-phosphate + D-Glyceraldehyde 3-phosphate. Reaction R08575 (tal), as in step 2 of reaction sequence 2.
10. From the product of step 8: Sedoheptulose 1,7-bisphosphate => Sedoheptulose 7-phosphate. Reaction R01845. No gene is listed for this step.
11. Sedoheptulose 7-phosphate + D-Glyceraldehyde 3-phosphate <=> D-Ribose 5-phosphate + D-Xylulose 5-phosphate. Reaction R01641 (tkt), as in step 3 of reaction sequence 2.
12. D-Ribose 5-phosphate <=> D-Ribulose 5-phosphate. Reaction R01056 (rpiB), as in step 5 of reaction sequence 2.
13. From the product of step 11: D-Xylulose 5-phosphate <=> D-Ribulose 5-phosphate. Reaction R01529 (rpe), as in step 4 of reaction sequence 2.
14. D-Ribulose 5-phosphate => D-Ribulose 1,5-bisphosphate. Reaction R01523. No gene is listed for this step.

Reaction sequence 7 (genes listed for only part of it)
1. Acetyl-CoA + Oxaloacetate <=> Citrate. Reaction R00351 (gltA, prpC), as in step 1 of reaction sequence 3.
2. Citrate => Isocitrate. Reaction R01325 (acnB), as in step 2 of reaction sequence 3. Then: Reaction R01900 (acnB), as in step 2 of reaction sequence 3. Alternatively: Reaction R01324 (acnB), as in step 2 of reaction sequence 3.
3. Isocitrate => 2-Oxoglutarate. Reaction R01899 (icd), as in step 3 of reaction sequence 3. Then: Reaction R00268 (icd), as in step 3 of reaction sequence 3. Alternatively: Reaction R00267 (icd), as in step 3 of reaction sequence 3.
4. 2-Oxoglutarate + Enzyme N6-(lipoyl)lysine => [Dihydrolipoyllysine-residue succinyltransferase] S-succinyldihydrolipoyllysine. Reaction R00621 then R03316 or R01700. No gene is listed for this step.
5. [Dihydrolipoyllysine-residue succinyltransferase] S-succinyldihydrolipoyllysine => Succinyl-CoA + Enzyme N6-(dihydrolipoyl)lysine. Reaction R02570. No gene is listed for this step.
6. Enzyme N6-(dihydrolipoyl)lysine => Enzyme N6-(lipoyl)lysine. Enzyme N6-(dihydrolipoyl)lysine + NAD+ <=> Enzyme N6-(lipoyl)lysine + NADH + H+ (R07618, EC 1.8.1.4). Catalysed by dihydrolipoyl dehydrogenase: lpdA (ATR_0794).
Alternative to steps 4-5: 2-Oxoglutarate <=> Succinyl-CoA. 2 Reduced ferredoxin + Succinyl-CoA + CO2 + 2 H+ <=> 2 Oxidized ferredoxin + 2-Oxoglutarate + CoA (R01197, EC 1.2.7.11, 1.2.7.3). Catalysed by 2-oxoglutarate/2-oxoacid ferredoxin oxidoreductase subunit alpha: oorA (ATR_1078); 2-oxoglutarate/2-oxoacid ferredoxin oxidoreductase subunit beta: oorB (ATR_1079); 2-oxoglutarate ferredoxin oxidoreductase subunit delta: oorD (ATR_1077); 2-oxoglutarate ferredoxin oxidoreductase subunit gamma: oorC (ATR_1080).
7. Succinyl-CoA <=> Succinate. Reaction R00405 or R00432 or R00727 or R10343. No gene is listed for this step.
8. Succinate <=> Fumarate. Reaction R02164. No gene is listed for this step.
9. Fumarate <=> (S)-Malate. (S)-Malate <=> Fumarate + H2O (R01082, EC 4.2.1.2). Catalysed by fumarate hydratase, class I: fumA (ATR_1701).
10. (S)-Malate => Oxaloacetate. (S)-Malate + NAD+ <=> Oxaloacetate + NADH + H+ (R00342, EC 1.1.1.37). Catalysed by malate dehydrogenase: mdh (ATR_1033). Alternatively: (S)-Malate + Quinone <=> Oxaloacetate + Hydroquinone (R00361, EC 1.1.5.4). Catalysed by malate dehydrogenase (quinone): mqo (ATR_1481).

Reaction sequence 8 (genes listed for only part of it)
1. Oxaloacetate + Propanoyl-CoA <=> 2-Methylcitrate. 2-Methylcitrate + CoA <=> Propanoyl-CoA + Oxaloacetate + H2O (R00931, EC 2.3.3.5). Catalysed by 2-methylcitrate synthase: prpC.
2. 2-Methylcitrate => 2-Methyl-trans-aconitate. 2-Methylcitrate <=> 2-Methyl-trans-aconitate + H2O (R11263, EC 4.2.1.117). Catalysed by 2-methylcitrate dehydratase (2-methyl-trans-aconitate forming): acnD (ATR_0252).
3. 2-Methyl-trans-aconitate <=> (Z)-But-2-ene-1,2,3-tricarboxylate (R11264, EC 5.3.3.-). Catalysed by 2-methylaconitate isomerase: prpF (ATR_0251).
4. (Z)-But-2-ene-1,2,3-tricarboxylate <=> (2S,3R)-3-Hydroxybutane-1,2,3-tricarboxylate. (2S,3R)-3-Hydroxybutane-1,2,3-tricarboxylate <=> (Z)-But-2-ene-1,2,3-tricarboxylate + H2O (R04425, EC 4.2.1.99). Catalysed by aconitate hydratase 2 / 2-methylisocitrate dehydratase: acnB.
5. (2S,3R)-3-Hydroxybutane-1,2,3-tricarboxylate <=> Succinate. (2S,3R)-3-Hydroxybutane-1,2,3-tricarboxylate <=> Pyruvate + Succinate (R00409, EC 4.1.3.30). Catalysed by methylisocitrate lyase: prpB (ATR_0254).
6. Succinate <=> Fumarate. Reaction R02164. No gene is listed for this step.
7. Fumarate <=> (S)-Malate. Reaction R01082 (fumA), as in step 9 of reaction sequence 7.
8. (S)-Malate => Oxaloacetate. Reaction R00342 (mdh), as in step 10 of reaction sequence 7. Alternatively: Reaction R00361 (mqo), as in step 10 of reaction sequence 7.

Reaction sequence 9 (genes listed for only part of it)
1. 3-Phospho-D-glycerate => 3-Phosphonooxypyruvate. 3-Phospho-D-glycerate + NAD+ <=> 3-Phosphonooxypyruvate + NADH + H+ (R01513, EC 1.1.1.95). Catalysed by D-3-phosphoglycerate dehydrogenase / 2-oxoglutarate reductase: serA (ATR_1750).
2. 3-Phosphonooxypyruvate => O-Phospho-L-serine. Reaction R04173. No gene is listed for this step.
3. O-Phospho-L-serine => L-Serine. O-Phospho-L-serine + H2O <=> L-Serine + Orthophosphate (R00582, EC 3.1.3.3). Catalysed by phosphoserine phosphatase: serB (ATR_0177).

Further reactions
Acetyl-CoA => Malonyl-CoA. ATP + Acetyl-CoA + HCO3- <=> ADP + Orthophosphate + Malonyl-CoA (R00742, EC 6.4.1.2). Catalysed by acetyl-CoA carboxylase, biotin carboxylase subunit: accC (ATR_0048); acetyl-CoA carboxylase carboxyl transferase subunit alpha: accA (ATR_1743); acetyl-CoA carboxylase carboxyl transferase subunit beta: accD (ATR_1533); acetyl-CoA carboxylase biotin carboxyl carrier protein: accB (ATR_0049).
L-erythro-3-Methylmalyl-CoA <=> 2-Methylfumaryl-CoA. L-erythro-3-Methylmalyl-CoA <=> 2-Methylfumaryl-CoA + H2O (R05076, EC 4.2.1.148). Catalysed by 2-methylfumaryl-CoA hydratase: ATR_1699.
Acetyl-CoA <=> Pyruvate. 2 Reduced ferredoxin + Acetyl-CoA + CO2 + 2 H+ <=> 2 Oxidized ferredoxin + Pyruvate + CoA (R01196, EC 1.2.7.11). Catalysed by 2-oxoglutarate/2-oxoacid ferredoxin oxidoreductase subunit alpha: oorA; 2-oxoglutarate/2-oxoacid ferredoxin oxidoreductase subunit beta: oorB.
Pyruvate => Oxaloacetate. ATP + Pyruvate + HCO3- <=> ADP + Orthophosphate + Oxaloacetate (R00344, EC 6.4.1.1). Catalysed by pyruvate carboxylase subunit A: pycA (ATR_0674); pyruvate carboxylase subunit B: ATR_0223.
alpha-D-Glucose 6-phosphate <=> D-Fructose 6-phosphate (R13199, EC 5.3.1.9). Catalysed by glucose-6-phosphate isomerase: pgi (ATR_1516).
Hydrogen peroxide => Oxygen. 2 Hydrogen peroxide <=> Oxygen + 2 H2O (R00009, EC 1.11.1.6). Catalysed by catalase: katA (ATR_0438).
Glycine => L-Serine. 5,10-Methylenetetrahydrofolate + Glycine + H2O <=> Tetrahydrofolate + L-Serine (R00945, EC 2.1.2.1). Catalysed by glycine hydroxymethyltransferase: glyA2 (ATR_0786), glyA1 (ATR_1366).
Glycine => Ammonia. Glycine + Tetrahydrofolate + NAD+ <=> 5,10-Methylenetetrahydrofolate + Ammonia + CO2 + NADH + H+ (R01221, EC 1.4.1.27). Catalysed by dihydrolipoyl dehydrogenase: lpdA.
Acetate => Acetyl-CoA. ATP + Acetate + CoA <=> AMP + Diphosphate + Acetyl-CoA (R00235, EC 6.2.1.1). Catalysed by acetyl-CoA synthetase: ATR_1698.
10-Formyltetrahydrofolate => 5,10-Methenyltetrahydrofolate. 5,10-Methenyltetrahydrofolate + H2O <=> 10-Formyltetrahydrofolate + H+ (R01655, EC 3.5.4.9). Catalysed by methylenetetrahydrofolate dehydrogenase (NADP+) / methenyltetrahydrofolate cyclohydrolase: folD (ATR_1552).
5,10-Methenyltetrahydrofolate => 5,10-Methylenetetrahydrofolate. 5,10-Methylenetetrahydrofolate + NADP+ <=> 5,10-Methenyltetrahydrofolate + NADPH (R01220, EC 1.5.1.5). Catalysed by methylenetetrahydrofolate dehydrogenase (NADP+) / methenyltetrahydrofolate cyclohydrolase: folD.
Oxaloacetate => Phosphoenolpyruvate. ATP + Oxaloacetate <=> ADP + Phosphoenolpyruvate + CO2 (R00341, EC 4.1.1.49). Catalysed by phosphoenolpyruvate carboxykinase (ATP): pckA (ATR_0875).
(S)-Malate <=> Pyruvate + CO2. (S)-Malate + NADP+ <=> Pyruvate + CO2 + NADPH + H+ (R00216, EC 1.1.1.40). Catalysed by malate dehydrogenase (oxaloacetate-decarboxylating)(NADP+): maeA (ATR_1233).
Dihydrolipoylprotein => Lipoylprotein. Dihydrolipoylprotein + NAD+ <=> Lipoylprotein + NADH + H+ (R03815, EC 1.8.1.4). Catalysed by dihydrolipoyl dehydrogenase: lpdA.
D-Ribose 5-phosphate <=> 5-Phospho-alpha-D-ribose 1-diphosphate. ATP + D-Ribose 5-phosphate <=> AMP + 5-Phospho-alpha-D-ribose 1-diphosphate (R01049, EC 2.7.6.1). Catalysed by ribose-phosphate pyrophosphokinase: prs (ATR_1512).
Pyruvate => Acetyl-CoA. Pyruvate + CoA + NAD+ <=> Acetyl-CoA + CO2 + NADH + H+ (R00209, EC 1.2.1.104). Catalysed by pyruvate dehydrogenase E1 component: aceE (ATR_0796); dihydrolipoyl dehydrogenase: lpdA; pyruvate dehydrogenase E2 component (dihydrolipoyllysine-residue acetyltransferase): aceF (ATR_0795).
2-Oxoglutarate => Succinyl-CoA. 2-Oxoglutarate + CoA + NAD+ <=> Succinyl-CoA + CO2 + NADH + H+ (R08549, EC 1.2.1.105). Catalysed by dihydrolipoyl dehydrogenase: lpdA.
alpha-D-Glucose 6-phosphate <=> beta-D-Fructose 6-phosphate (R02740, EC 5.3.1.9). Catalysed by glucose-6-phosphate isomerase: pgi.
L-Serine => Ammonia + Pyruvate. L-Serine <=> Pyruvate + Ammonia (R00220, EC 4.3.1.19). Catalysed by threonine dehydratase: ilvA (ATR_1726).
Formate => CO2. Formate + NAD+ <=> H+ + CO2 + NADH (R00519, EC 1.17.1.9). Catalysed by formate dehydrogenase major subunit: fdhN (ATR_1114); formate dehydrogenase iron-sulfur subunit: fdhGIII (ATR_1113); formate dehydrogenase subunit gamma: fdhO (ATR_1112).

This pathway is Carbon metabolism - Aliarcobacter trophiarum.
KEGG pathway atp01200
Class: Pathway map

Carbon metabolism is the most basic aspect of life. This map presents an overall view of central carbon metabolism, where the number of carbons is shown for each compound denoted by a circle, excluding a cofactor (CoA, CoM, THF, or THMPT) that is replaced by an asterisk. The map contains carbon utilization pathways of glycolysis (map00010), pentose phosphate pathway (map00030), and citrate cycle (map00020), and six known carbon fixation pathways (map00710 and map00720) as well as some pathways of methane metabolism (map00680). The six carbon fixation pathways are: (1) reductive pentose phosphate cycle (Calvin cycle) in plants and cyanobacteria that perform oxygenic photosynthesis, (2) reductive citrate cycle in photosynthetic green sulfur bacteria and some chemolithoautotrophs, (3) 3-hydroxypropionate bi-cycle in photosynthetic green nonsulfur bacteria, two variants of 4-hydroxybutyrate pathways in Crenarchaeota called (4) hydroxypropionate-hydroxybutyrate cycle and (5) dicarboxylate-hydroxybutyrate cycle, and (6) reductive acetyl-CoA pathway in methanogenic bacteria.

Modules complete in this genome
Cysteine biosynthesis, serine => cysteine (M00021)
Citrate cycle, first carbon oxidation, oxaloacetate => 2-oxoglutarate (M00010)
Glycolysis, core module involving three-carbon compounds (M00002)
PRPP biosynthesis, ribose-5P => PRPP (M00005)
Pentose phosphate pathway, non-oxidative phase, fructose-6P => ribose-5P (M00007)
Phosphate acetyltransferase-acetate kinase pathway, acetyl-CoA => acetate (M00579)
Pyruvate oxidation, pyruvate => acetyl-CoA (M00307)
